Path2Models BMID000000140210: Nicotinate and nicotinamide metabolism
Organism: Streptomyces scabies (strain 87.22)
25 reactions and 37 genes.
The model assigns no subsystems; reactions are grouped by the KEGG pathway of their KEGG reaction, so a group may be only a fragment of its pathway. Arrows are two-way because the pipeline did not curate directions.

reaction | equation | compartment | EC | gene rule | PMID
MNXR55085_i: L-aspartate:oxygen oxidoreductase | H(+) + hydrogen peroxide + Iminoaspartate <=> dioxygen + L-aspartate(1-) | intracellular | 1.4.3.16 | SCAB_39581 or MetaCyc_GJ76_3841_MONOMER | -
MNXR60407_i: L-aspartate:NADP+ oxidoreductase (deaminating) | H(+) + H(+) + Iminoaspartate + NADPH <=> L-aspartate(1-) + NADP(+) | intracellular | 1.4.1.21 | SCAB_39581 | -
MNXR55081_i: L-aspartate:NAD+ oxidoreductase (deaminating) | H(+) + H(+) + NADH(2-) + Iminoaspartate <=> L-aspartate(1-) + NAD(+) | intracellular | 1.4.1.21 | SCAB_39581 | -
MNXR33034_i: Deamido-NAD+:L-glutamine amido-ligase (AMP-forming) | H2O + ATP + deamido-NAD(2-) + L-glutamine zwitterion <=> H(+) + diphosphate(3-) + AMP + NAD(+) + L-glutamate | intracellular | 6.3.1.5, 6.3.5.1 | SCAB_66451 or MetaCyc_GJ76_6503_MONOMER | -
MNXR3745_i: NAD+ phosphohydrolase | H2O + NAD(+) <=> 2 H(+) + AMP + beta-nicotinamide D-ribonucleotide | intracellular | 3.6.1.22, 3.6.1.9, 6.5.1.2 | SCAB_30741 or MetaCyc_GJ76_4831_MONOMER | -
MNXR3827_i: ATP:nicotinamide-nucleotide adenylyltransferase | H(+) + ATP + beta-nicotinamide D-ribonucleotide <=> diphosphate(3-) + NAD(+) | intracellular | 2.7.7.1, 2.7.7.18 | SCAB_60281 | -
MNXR3759_i: ATP:NAD+ 2'-phosphotransferase | H(+) + NADP(+) + ADP <=> ATP + NAD(+) | intracellular | 2.7.1.23 | SCAB_71721 or SCAB_88451 or SCAB_88461 or MetaCyc_GJ76_7027_MONOMER | -
MNXR3771_i: NADPH:NAD+ oxidoreductase | NADPH + NAD(+) <=> NADH(2-) + NADP(+) | intracellular | 1.6.1.1, 1.6.1.2 | SCAB_88451 or SCAB_88461 or SCAB_71721 or MetaCyc_GJ76_8656_MONOMER or MetaCyc_GJ76_8657_MONOMER | -
MNXR61159_i: 6-hydroxy-3-succinoylpyridine hydrolase | 2 H(+) + 2 NADH(2-) + dioxygen + 4-(6-hydroxypyridin-3-yl)-4-oxobutanoate <=> 4-oxobutanoate + H2O + 2 NAD(+) + pyridine-2,5-diol | intracellular | 1.14.13.163, 3.7.1.- | - | -
MNXR4551_i: 2,5-dihydroxypyridine:oxygen 5,6-oxidoreductase | H(+) + N-formylmaleamate <=> dioxygen + pyridine-2,5-diol | intracellular | 1.13.11.9 | - | -
MNXR3769_i: deamido-NAD+:ammonia ligase (AMP-forming) | H(+) + diphosphate(3-) + AMP + NAD(+) <=> NH4(+) + ATP + deamido-NAD(2-) | intracellular | 6.3.1.5, 6.3.5.1 | SCAB_66451 or MetaCyc_GJ76_6503_MONOMER | -
MNXR1659_i: Deamino-NAD+ nucleotidohydrolase | H2O + deamido-NAD(2-) <=> 2 H(+) + AMP + nicotinate beta-D-ribonucleotide | intracellular | 3.6.1.22, 3.6.1.9 | SCAB_30741 | -
MNXR55770_i: Nicotinate-nucleotide:pyrophosphate phosphoribosyltransferase (carboxylating) | 2 H(+) + 5-phosphoribosyl diphosphate + quinolinate(2-) <=> diphosphate(3-) + CO(2) + nicotinate beta-D-ribonucleotide | intracellular | 2.4.2.19 | SCAB_39571 or MetaCyc_GJ76_3840_MONOMER | -
MNXR3870_i: Nicotinate D-ribonucleotide phosphohydrolase | nicotinate beta-D-ribonucleotide + H2O <=> beta-D-ribosylnicotinate + phosphate | intracellular | 3.1.3.5 | SCAB_49491 or SCAB_88081 | -
MNXR3856_i: Nicotinate D-ribonucleoside:orthophosphate ribosyltransferase | H(+) + nicotinate + alpha-D-ribose 1-phosphate(2-) <=> beta-D-ribosylnicotinate + phosphate | intracellular | 2.4.2.1 | SCAB_34681 | -
MNXR3836_i: ATP:nicotinamide-nucleotide adenylyltransferase | H(+) + nicotinate beta-D-ribonucleotide + ATP <=> diphosphate(3-) + deamido-NAD(2-) | intracellular | 2.7.7.1, 2.7.7.18 | SCAB_60281 or MetaCyc_GJ76_5898_MONOMER | -
MNXR55749_i: Nicotinate D-ribonucleotide:diphosphate phosphoribosyltransferase | H(+) + nicotinate + 5-phosphoribosyl diphosphate <=> diphosphate(3-) + nicotinate beta-D-ribonucleotide | intracellular | 2.4.2.11 | SCAB_10251 or SCAB_56471 | -
MNXR3835_i: Nicotinamide amidohydrolase | H2O + nicotinamide <=> NH4(+) + nicotinate | intracellular | 3.5.1.19 | SCAB_56461 or MetaCyc_GJ76_251_MONOMER or MetaCyc_GJ76_357_MONOMER or MetaCyc_GJ76_1057_MONOMER or MetaCyc_GJ76_1344_MONOMER or MetaCyc_GJ76_2065_MONOMER or MetaCyc_GJ76_2626_MONOMER or MetaCyc_GJ76_3660_MONOMER or MetaCyc_GJ76_5515_MONOMER or MetaCyc_GJ76_7223_MONOMER or MetaCyc_GJ76_7816_MONOMER or MetaCyc_GJ76_8308_MONOMER | -
MNXR3386_i: maleamate amidohydrolase | H2O + maleamate <=> maleate(2-) + NH4(+) | intracellular | 3.5.1.107 | - | -
MNXR3385_i: Maleate cis-trans-isomerase | fumarate(2-) <=> maleate(2-) | intracellular | 5.2.1.1 | - | -
MNXR3767_i: NADP+ 2'-phosphohydrolase | H2O + NADP(+) <=> NAD(+) + phosphate | intracellular | 3.1.3.- | - | -
MNXR15016_i: Nicotinamide ribonucleotide phosphohydrolase | H2O + beta-nicotinamide D-ribonucleotide <=> beta-nicotinamide D-riboside + phosphate | intracellular | 3.1.3.5 | SCAB_49491 or SCAB_88081 or MetaCyc_GJ76_4831_MONOMER or MetaCyc_GJ76_6738_MONOMER or MetaCyc_GJ76_8620_MONOMER | -
MNXR4360_i: N-Ribosylnicotinamide:orthophosphate ribosyltransferase | H(+) + nicotinamide + alpha-D-ribose 1-phosphate(2-) <=> beta-nicotinamide D-riboside + phosphate | intracellular | 2.4.2.1 | SCAB_34681 | -
MNXR55871_i: glycerone phosphate:iminosuccinate alkyltransferase (cyclizing) | Iminoaspartate + glycerone phosphate <=> 2 H2O + quinolinate(2-) + phosphate | intracellular | 2.5.1.72 | SCAB_67231 or MetaCyc_GJ76_6581_MONOMER | -
MNXR3811_i: N-formylmaleamic acid amidohydrolase | H2O + N-formylmaleamate <=> H(+) + formate + maleamate | intracellular | 3.5.1.106 | - | -